Organism: Homo sapiens
Category: Metabolic

Description
A triglyceride (TG, triacylglycerol, TAG, or triacylglyceride) is an ester derived from glycerol and three fatty acids. Triglycerides are the main constituents of body fat in humans and other animals, as well as vegetable fat. They are also present in the blood to enable the bidirectional transference of adipose fat and blood glucose from the liver, and are a major component of human skin oils. (Wikipedia) De novo biosynthesis of triglycerides is also known as the phosphatidic acid pathway, and it is mainly associated with the liver and adipose tissue. All membrane-localized enzymes are coloured dark green in the image. First, dihydroxyacetone phosphate (or glycerone phosphate) from glycolysis is used by the cytosolic enzyme glycerol-3-phosphate dehydrogenase [NAD(+)] to synthesize sn-glycerol 3-phosphate. Second, the mitochondrial outer membrane enzyme glycerol-3-phosphate acyltransferase esterifies an acyl-group to the sn-1 position of sn-glycerol 3-phosphate to form 1-acyl-sn-glycerol 3-phosphate (lysophosphatidic acid or LPA). The next three steps are localized to the endoplasmic reticulum membrane. The enzyme 1-acyl-sn-glycerol-3-phosphate acyltransferase converts LPA into phosphatidic acid (1,2-diacyl-sn-glycerol 3-phosphate) by esterifying an acyl-group to the sn-2 position of the glycerol backbone. Next, magnesium-dependent phosphatidate phosphatase catalyzes the conversion of phosphatidic acid into diacylglycerol. Last, the enzyme diacylglycerol O-acyltransferase synthesizes triacylglycerol from diacylglycerol and a fatty acyl-CoA.

Proteins
Glycerol-3-phosphate acyltransferase 1, mitochondrial (GPAM, Q9HCL2); Glycerol-3-phosphate dehydrogenase [NAD(+)], cytoplasmic (GPD1, P21695); 1-acyl-sn-glycerol-3-phosphate acyltransferase alpha (AGPAT1, Q99943); Diacylglycerol O-acyltransferase 1 (DGAT1, O75907); Phosphatidate phosphatase LPIN1 (LPIN1, Q14693)

Metabolites
Coenzyme A; DG(14:1(9Z)/18:1(11Z)/0:0); Dihydroxyacetone phosphate; Glycerol 3-phosphate; Hydrogen Ion; LPA(14:1(9Z)/0:0); Meadoyl-CoA; Myristoleoyl-CoA; NAD; NADH; PA(14:1(9Z)/18:1(11Z)); Phosphate; TG(14:1(9Z)/18:1(11Z)/20:3(5Z,8Z,11Z)); Water; cis-Vaccenoyl-CoA

Reactions and transport
1. NADH + Dihydroxyacetone phosphate + Hydrogen Ion => NAD + Glycerol 3-phosphate; catalysed by Glycerol-3-phosphate dehydrogenase [NAD(+)], cytoplasmic (GPD1)
2. Myristoleoyl-CoA + Glycerol 3-phosphate => Coenzyme A + LPA(14:1(9Z)/0:0); catalysed by Glycerol-3-phosphate acyltransferase 1, mitochondrial (GPAM)
3. LPA(14:1(9Z)/0:0) + cis-Vaccenoyl-CoA => Coenzyme A + PA(14:1(9Z)/18:1(11Z)); catalysed by 1-acyl-sn-glycerol-3-phosphate acyltransferase alpha (AGPAT1)
4. Water + PA(14:1(9Z)/18:1(11Z)) => DG(14:1(9Z)/18:1(11Z)/0:0) + Phosphate; catalysed by Phosphatidate phosphatase LPIN1 (LPIN1)
5. DG(14:1(9Z)/18:1(11Z)/0:0) + Meadoyl-CoA => Coenzyme A + TG(14:1(9Z)/18:1(11Z)/20:3(5Z,8Z,11Z)); catalysed by Diacylglycerol O-acyltransferase 1 (DGAT1)

Linked pathways
Glycolysis via Dihydroxyacetone phosphate

References
PMID 18238778, PMID 21873652, PMID 16214399, PMID 8944226, PMID 24549054, PMID 7772607, PMID 14702039, PMID 17974005

Pathway: De Novo Triacylglycerol Biosynthesis TG(14:1(9Z)/18:1(11Z)/20:3(5Z,8Z,11Z)) (SMP0020824, PW021699)